# De Novo Triacylglycerol Biosynthesis TG(8:0/a-15:0/22:0) (PW147506)

Organism: Mus musculus
Category: Metabolic
Propagated by homology from PW038315

## Reactions among these elements
1. Dihydroxyacetone phosphate + NADH => Glycerol 3-phosphate + NAD; enzyme: Glycerol-3-phosphate dehydrogenase [NAD(+)], cytoplasmic (Gpd1)
2. Octanoyl-CoA + Glycerol 3-phosphate => Coenzyme A + LysoPA(8:0/0:0); enzyme: Glycerol-3-phosphate acyltransferase (Gpam)
3. LysoPA(8:0/0:0) + Anteisopentadecanoyl-CoA => Coenzyme A + PA(8:0/a-15:0); enzyme: 1-Acyl-sn-glycerol-3-phosphate acyltransferase (Agpat2)
4. PA(8:0/a-15:0) + Water => DG(8:0/a-15:0/0:0) + Phosphate; enzyme: Phosphatidate phosphatase (Lpin1)
5. DG(8:0/a-15:0/0:0) + Docosanoyl-CoA => TG(8:0/a-15:0/22:0) + Coenzyme A; enzyme: Diacylglycerol O-acyltransferase

## Proteins
Glycerol-3-phosphate dehydrogenase [NAD(+)], cytoplasmic (Gpd1, P13707)

## Metabolites
Anteisopentadecanoyl-CoA; Coenzyme A; DG(8:0/a-15:0/0:0); Dihydroxyacetone phosphate; Docosanoyl-CoA; Glycerol 3-phosphate; Hydrogen Ion; LysoPA(8:0/0:0); NAD; NADH; Octanoyl-CoA; PA(8:0/a-15:0); Phosphate; TG(8:0/a-15:0/22:0); Water

## Description
A triglyceride (TG, triacylglycerol, TAG, or triacylglyceride) is an ester derived from glycerol and three fatty acids. Triglycerides are the main constituents of body fat in humans and other animals, as well as vegetable fat. They are also present in the blood to enable the bidirectional transference of adipose fat and blood glucose from the liver, and are a major component of human skin oils. (Wikipedia) De novo biosynthesis of triglycerides is also known as the phosphatidic acid pathway, and it is mainly associated with the liver and adipose tissue. All membrane-localized enzymes are coloured dark green in the image. First, dihydroxyacetone phosphate (or glycerone phosphate) from glycolysis is used by the cytosolic enzyme glycerol-3-phosphate dehydrogenase [NAD(+)] to synthesize sn-glycerol 3-phosphate. Second, the mitochondrial outer membrane enzyme glycerol-3-phosphate acyltransferase esterifies an acyl-group to the sn-1 position of sn-glycerol 3-phosphate to form 1-acyl-sn-glycerol 3-phosphate (lysophosphatidic acid or LPA). The next three steps are localized to the endoplasmic reticulum membrane. The enzyme 1-acyl-sn-glycerol-3-phosphate acyltransferase converts LPA into phosphatidic acid (1,2-diacyl-sn-glycerol 3-phosphate) by esterifying an acyl-group to the sn-2 position of the glycerol backbone. Next, magnesium-dependent phosphatidate phosphatase catalyzes the conversion of phosphatidic acid into diacylglycerol. Last, the enzyme diacylglycerol O-acyltransferase synthesizes triacylglycerol from diacylglycerol and a fatty acyl-CoA.